One subsystem of blankName (bioengtaltech/eciYali5-GEM), a genome-scale metabolic model of Yarrowia lipolytica CLIB122: 19 reactions and 27 genes.

reaction | equation | compartment | EC | gene rule | PMID
DGPP phosphatase | H2O + 1,2-diacylglycerol 3-diphosphate -> phosphate + phosphatidate + H+_p+1 | vacuolar membrane | - | YALI0B14531g | -
diacylglycerol pyrophosphate phosphatase | H2O + phosphatidate -> phosphate + diglyceride | vacuolar membrane | - | YALI0B14531g | -
DAG lipase, mitochondrion | diglyceride + H2O -> 1-monoglyceride + fatty acid + H+_p+1 | mitochondrion | - | YALI0E31515g | -
diacylglycerol pyrophosphate phosphatase | H2O + phosphatidate -> phosphate + diglyceride | endoplasmic reticulum membrane | - | YALI0D27016g | -
PC diacylglycerol acyltransferase | phosphatidylcholine + diglyceride -> triglyceride + 1-acylglycerophosphocholine | endoplasmic reticulum membrane | - | YALI0E16797g | -
diacylglycerol acyltransferase | diglyceride + acyl-CoA -> triglyceride + coenzyme A | endoplasmic reticulum membrane | - | YALI0E32769g or YALI0D07986g | -
diacylglycerol pyrophosphate phosphatase | H2O + phosphatidate -> phosphate + diglyceride | Golgi membrane | - | YALI0B14531g | -
glycerol-3-phosphate/dihydroxyacetone phosphate acyltransferase | acyl-CoA + glycerol 3-phosphate -> coenzyme A + 1-acyl-sn-glycerol 3-phosphate | lipid particle | - | YALI0C00209g | -
extracellular tributyrin hydrolysis | tributyrin + H2O -> butyrate + dibutyrin | extracellular | - | YALI0A20350g | -
extracellular dibutyrin hydrolysis | dibutyrin + H2O -> butyrate + monobutyrate | extracellular | - | YALI0A20350g | -
extracellular monobutyrate hydrolysis | monobutyrate + H2O -> glycerol + butyrate | extracellular | - | YALI0D19184g and YALI0B09361g | -
triacylglycerol lipase | H2O + triglyceride -> H+_p+1 + fatty acid + diglyceride | lipid particle | - | YALI0D17534g or YALI0F10010g | -
DAG lipase, lipid particle | H2O + diglyceride -> H+_p+1 + fatty acid + 1-monoglyceride | lipid particle | - | YALI0D16379g | -
MAG lipase | H2O + 1-monoglyceride -> H+_p+1 + glycerol + fatty acid | lipid particle | - | YALI0C14520g | -
diacylglycerol acyltransferase | diglyceride + acyl-CoA -> triglyceride + coenzyme A | lipid particle | - | YALI0E32769g or YALI0D07986g | -
alcohol dehydrogenase (glycerol, NADP) | H+_p+1 + D-glyceraldehyde + NADPH -> glycerol + NADP(+) | cytoplasm | - | YALI0A15906g or YALI0B07117g or YALI0B21780g or YALI0C09119g or YALI0C13508g or YALI0D04092g or YALI0E18348g or YALI0F06974g or YALI0F18590g or YALI0D07634g | -
glycerol dehydrogenase (NADP-dependent) | glycerol + NADP(+) -> H+_p+1 + NADPH + glycerone | cytoplasm | - | YALI0A15906g or YALI0B07117g or YALI0B21780g or YALI0C09119g or YALI0C13508g or YALI0D04092g or YALI0E18348g or YALI0F06974g or YALI0F18590g | - Closed in the default model.
dihydroxyacetone kinase | ATP + glycerone -> H+_p+1 + ADP + dihydroxyacetone phosphate | cytoplasm | - | YALI0F09273g or YALI0E20691g | -
glycerol kinase | ATP + glycerol -> H+_p+1 + ADP + glycerol 3-phosphate | cytoplasm | - | YALI0F00484g | -

Subsystem: Glycerolipid metabolism